A KEGG organism pathway
Organism: Lacticaseibacillus paracasei W56 (Prokaryotes > Bacteria > Bacilli > Lacticaseibacillus)
The steps and any description are KEGG's general ones. This genome's genes are matched to them by orthology.

[Reaction sequence 1 (genes listed for only part of it)]
1) CO2 + D-Ribulose 1,5-bisphosphate => 3-Phospho-D-glycerate. Reaction R00024. No gene is listed for this step.
2) 3-Phospho-D-glycerate => 3-Phospho-D-glyceroyl phosphate. ATP + 3-Phospho-D-glycerate <=> ADP + 3-Phospho-D-glyceroyl phosphate (R01512, EC 2.7.2.3). Catalysed by phosphoglycerate kinase: pgk (BN194_11020).
3) 3-Phospho-D-glyceroyl phosphate => D-Glyceraldehyde 3-phosphate. D-Glyceraldehyde 3-phosphate + Orthophosphate + NAD+ <=> 3-Phospho-D-glyceroyl phosphate + NADH + H+ (R01061, EC 1.2.1.12). Catalysed by glyceraldehyde 3-phosphate dehydrogenase (phosphorylating): gap (BN194_11010), gap_2 (BN194_15910).
4) D-Glyceraldehyde 3-phosphate <=> Glycerone phosphate (R01015, EC 5.3.1.1). Catalysed by triosephosphate isomerase (TIM): tpiA (BN194_11030).
5) D-Glyceraldehyde 3-phosphate + Glycerone phosphate => D-Fructose 1,6-bisphosphate. D-Fructose 1,6-bisphosphate <=> Glycerone phosphate + D-Glyceraldehyde 3-phosphate (R01068, EC 4.1.2.13). Catalysed by fructose-bisphosphate aldolase, class II: gatY (BN194_03550), fba (BN194_04000), fbaA (BN194_04130), fbaA_2 (BN194_04370), fba_2 (BN194_05060), fba_3 (BN194_28900), fbaA_3 (BN194_28950).
6) D-Fructose 1,6-bisphosphate => D-Fructose 6-phosphate. D-Fructose 1,6-bisphosphate + H2O <=> D-Fructose 6-phosphate + Orthophosphate (R00762, EC 3.1.3.11). Catalysed by fructose-1,6-bisphosphatase III: fbp (BN194_21660).
7) D-Fructose 6-phosphate + D-Glyceraldehyde 3-phosphate => D-Erythrose 4-phosphate + D-Xylulose 5-phosphate. Reaction R01067. No gene is listed for this step.
8) D-Erythrose 4-phosphate + Glycerone phosphate => Sedoheptulose 1,7-bisphosphate. Sedoheptulose 1,7-bisphosphate <=> Glycerone phosphate + D-Erythrose 4-phosphate (R01829, EC 4.1.2.13). Catalysed by fructose-bisphosphate aldolase, class II: gatY, fba, fbaA, fbaA_2, fba_2, fba_3, fbaA_3.
9) From the product of step 7: D-Erythrose 4-phosphate + D-Fructose 6-phosphate => Sedoheptulose 7-phosphate + D-Glyceraldehyde 3-phosphate. Reaction R08575. No gene is listed for this step.
10) From the product of step 8: Sedoheptulose 1,7-bisphosphate => Sedoheptulose 7-phosphate. Reaction R01845. No gene is listed for this step.
11) Sedoheptulose 7-phosphate + D-Glyceraldehyde 3-phosphate => D-Ribose 5-phosphate + D-Xylulose 5-phosphate. Reaction R01641. No gene is listed for this step.
12) D-Ribose 5-phosphate <=> D-Ribulose 5-phosphate (R01056, EC 5.3.1.6). Catalysed by ribose 5-phosphate isomerase A: rpiA (BN194_24490), rpiA_2 (BN194_28600).
13) From the product of step 11: D-Xylulose 5-phosphate => D-Ribulose 5-phosphate. D-Ribulose 5-phosphate <=> D-Xylulose 5-phosphate (R01529, EC 5.1.3.1). Catalysed by ribulose-phosphate 3-epimerase: rpe (BN194_18000), rpe_2 (BN194_28630).
14) D-Ribulose 5-phosphate => D-Ribulose 1,5-bisphosphate. Reaction R01523. No gene is listed for this step.

[Further reactions]
- Pyruvate => Phosphoenolpyruvate. ATP + Pyruvate + Orthophosphate <=> AMP + Phosphoenolpyruvate + Diphosphate (R00206, EC 2.7.9.1). Catalysed by pyruvate, orthophosphate dikinase: ppdK (BN194_24730).
- Oxaloacetate => Phosphoenolpyruvate. ATP + Oxaloacetate <=> ADP + Phosphoenolpyruvate + CO2 (R00341, EC 4.1.1.49). Catalysed by phosphoenolpyruvate carboxykinase (ATP): BN194_20000.

The pathway described above: Carbon fixation in photosynthetic organisms - Lacticaseibacillus paracasei W56
KEGG pathway lcw00710
Class: Metabolism > Energy metabolism
